Pathway: Fatty acid metabolism - Planococcus maritimus
KEGG pathway pmat01212
Organism: Planococcus maritimus (Prokaryotes > Bacteria > Bacilli > Planococcus)
Genes are placed on KEGG's reference pathway by orthology. The organism may not use every step.
Only part of this genome's gene assignments is listed here.
Class: Pathway map

Fatty acid biosynthesis, elongation (module M00083, complete in this genome)
1) Acetyl-[acyl-carrier protein] + Malonyl-[acyl-carrier protein] => Acetoacetyl-[acp]. Acetyl-[acyl-carrier protein] + Malonyl-[acyl-carrier protein] <=> Acetoacetyl-[acp] + CO2 + Acyl-carrier protein (R04355, EC 2.3.1.179). Catalysed by 3-oxoacyl-[acyl-carrier-protein] synthase II: BBI11_11725.
2) Acetoacetyl-[acp] => (3R)-3-Hydroxybutanoyl-[acyl-carrier protein]. (3R)-3-Hydroxybutanoyl-[acyl-carrier protein] + NADP+ <=> Acetoacetyl-[acp] + NADPH + H+ (R04533, EC 1.1.1.100). Catalysed by 3-oxoacyl-[acyl-carrier protein] reductase: BBI11_02835, BBI11_10550, BBI11_10840, BBI11_16020.
3) (3R)-3-Hydroxybutanoyl-[acyl-carrier protein] => But-2-enoyl-[acyl-carrier protein]. (3R)-3-Hydroxybutanoyl-[acyl-carrier protein] <=> But-2-enoyl-[acyl-carrier protein] + H2O (R04428, EC 4.2.1.59). Catalysed by 3-hydroxyacyl-[acyl-carrier-protein] dehydratase: BBI11_13760.
4) But-2-enoyl-[acyl-carrier protein] => Butyryl-[acp]. Butyryl-[acp] + NAD+ <=> But-2-enoyl-[acyl-carrier protein] + NADH + H+ (R04429, EC 1.3.1.9). Catalysed by enoyl-[acyl-carrier protein] reductase I: BBI11_11595. Alternatively: Butyryl-[acp] + NADP+ <=> But-2-enoyl-[acyl-carrier protein] + NADPH + H+ (R04430, EC 1.3.1.10, 1.3.1.104). Catalysed by enoyl-[acyl-carrier protein] reductase I: BBI11_11595; enoyl-[acyl-carrier protein] reductase III: BBI11_05800.
5) Butyryl-[acp] + Malonyl-[acyl-carrier protein] => 3-Oxohexanoyl-[acp]. Butyryl-[acp] + Malonyl-[acyl-carrier protein] <=> 3-Oxohexanoyl-[acp] + CO2 + Acyl-carrier protein (R04952, EC 2.3.1.179). Catalysed by 3-oxoacyl-[acyl-carrier-protein] synthase II: BBI11_11725.
6) 3-Oxohexanoyl-[acp] => (3R)-3-Hydroxyhexanoyl-[acyl-carrier protein]. (3R)-3-Hydroxyhexanoyl-[acyl-carrier protein] + NADP+ <=> 3-Oxohexanoyl-[acp] + NADPH + H+ (R04953, EC 1.1.1.100). Catalysed by 3-oxoacyl-[acyl-carrier protein] reductase: BBI11_02835, BBI11_10550, BBI11_10840, BBI11_16020.
7) (3R)-3-Hydroxyhexanoyl-[acyl-carrier protein] => trans-Hex-2-enoyl-[acp]. (3R)-3-Hydroxyhexanoyl-[acyl-carrier protein] <=> trans-Hex-2-enoyl-[acp] + H2O (R04954, EC 4.2.1.59). Catalysed by 3-hydroxyacyl-[acyl-carrier-protein] dehydratase: BBI11_13760.
8) trans-Hex-2-enoyl-[acp] => Hexanoyl-[acp]. Hexanoyl-[acp] + NAD+ <=> trans-Hex-2-enoyl-[acp] + NADH + H+ (R04955, EC 1.3.1.9). Catalysed by enoyl-[acyl-carrier protein] reductase I: BBI11_11595. Alternatively: Hexanoyl-[acp] + NADP+ <=> trans-Hex-2-enoyl-[acp] + NADPH + H+ (R04956, EC 1.3.1.10, 1.3.1.104). Catalysed by enoyl-[acyl-carrier protein] reductase I: BBI11_11595; enoyl-[acyl-carrier protein] reductase III: BBI11_05800.
9) Hexanoyl-[acp] + Malonyl-[acyl-carrier protein] => 3-Oxooctanoyl-[acp]. Hexanoyl-[acp] + Malonyl-[acyl-carrier protein] <=> 3-Oxooctanoyl-[acp] + CO2 + Acyl-carrier protein (R04957, EC 2.3.1.179). Catalysed by 3-oxoacyl-[acyl-carrier-protein] synthase II: BBI11_11725.
10) 3-Oxooctanoyl-[acp] => (3R)-3-Hydroxyoctanoyl-[acyl-carrier protein]. (3R)-3-Hydroxyoctanoyl-[acyl-carrier protein] + NADP+ <=> 3-Oxooctanoyl-[acp] + NADPH + H+ (R04536, EC 1.1.1.100). Catalysed by 3-oxoacyl-[acyl-carrier protein] reductase: BBI11_02835, BBI11_10550, BBI11_10840, BBI11_16020.
11) (3R)-3-Hydroxyoctanoyl-[acyl-carrier protein] => trans-Oct-2-enoyl-[acp]. (3R)-3-Hydroxyoctanoyl-[acyl-carrier protein] <=> trans-Oct-2-enoyl-[acp] + H2O (R04537, EC 4.2.1.59). Catalysed by 3-hydroxyacyl-[acyl-carrier-protein] dehydratase: BBI11_13760.
12) trans-Oct-2-enoyl-[acp] => Octanoyl-[acp]. Octanoyl-[acp] + NAD+ <=> trans-Oct-2-enoyl-[acp] + NADH + H+ (R04958, EC 1.3.1.9). Catalysed by enoyl-[acyl-carrier protein] reductase I: BBI11_11595. Alternatively: Octanoyl-[acp] + NADP+ <=> trans-Oct-2-enoyl-[acp] + NADPH + H+ (R04959, EC 1.3.1.10, 1.3.1.104). Catalysed by enoyl-[acyl-carrier protein] reductase I: BBI11_11595; enoyl-[acyl-carrier protein] reductase III: BBI11_05800.
13) Octanoyl-[acp] + Malonyl-[acyl-carrier protein] => 3-Oxodecanoyl-[acp]. Octanoyl-[acp] + Malonyl-[acyl-carrier protein] <=> 3-Oxodecanoyl-[acp] + CO2 + Acyl-carrier protein (R04960, EC 2.3.1.179). Catalysed by 3-oxoacyl-[acyl-carrier-protein] synthase II: BBI11_11725.
14) 3-Oxodecanoyl-[acp] => (3R)-3-Hydroxydecanoyl-[acyl-carrier protein]. (3R)-3-Hydroxydecanoyl-[acyl-carrier protein] + NADP+ <=> 3-Oxodecanoyl-[acp] + NADPH (R04534, EC 1.1.1.100). Catalysed by 3-oxoacyl-[acyl-carrier protein] reductase: BBI11_02835, BBI11_10550, BBI11_10840, BBI11_16020.
15) (3R)-3-Hydroxydecanoyl-[acyl-carrier protein] => trans-Dec-2-enoyl-[acp]. (3R)-3-Hydroxydecanoyl-[acyl-carrier protein] <=> trans-Dec-2-enoyl-[acp] + H2O (R04535, EC 4.2.1.59). Catalysed by 3-hydroxyacyl-[acyl-carrier-protein] dehydratase: BBI11_13760.
16) trans-Dec-2-enoyl-[acp] => Decanoyl-[acp]. Decanoyl-[acp] + NAD+ <=> trans-Dec-2-enoyl-[acp] + NADH + H+ (R04961, EC 1.3.1.9). Catalysed by enoyl-[acyl-carrier protein] reductase I: BBI11_11595. Alternatively: Decanoyl-[acp] + NADP+ <=> trans-Dec-2-enoyl-[acp] + NADPH + H+ (R04962, EC 1.3.1.10, 1.3.1.104). Catalysed by enoyl-[acyl-carrier protein] reductase I: BBI11_11595; enoyl-[acyl-carrier protein] reductase III: BBI11_05800.
17) Decanoyl-[acp] + Malonyl-[acyl-carrier protein] => 3-Oxododecanoyl-[acp]. Decanoyl-[acp] + Malonyl-[acyl-carrier protein] <=> 3-Oxododecanoyl-[acp] + CO2 + Acyl-carrier protein (R04963, EC 2.3.1.179). Catalysed by 3-oxoacyl-[acyl-carrier-protein] synthase II: BBI11_11725.
18) 3-Oxododecanoyl-[acp] => (3R)-3-Hydroxydodecanoyl-[acyl-carrier protein]. (3R)-3-Hydroxydodecanoyl-[acyl-carrier protein] + NADP+ <=> 3-Oxododecanoyl-[acp] + NADPH + H+ (R04964, EC 1.1.1.100). Catalysed by 3-oxoacyl-[acyl-carrier protein] reductase: BBI11_02835, BBI11_10550, BBI11_10840, BBI11_16020.
19) (3R)-3-Hydroxydodecanoyl-[acyl-carrier protein] => trans-Dodec-2-enoyl-[acp]. (3R)-3-Hydroxydodecanoyl-[acyl-carrier protein] <=> trans-Dodec-2-enoyl-[acp] + H2O (R04965, EC 4.2.1.59). Catalysed by 3-hydroxyacyl-[acyl-carrier-protein] dehydratase: BBI11_13760.
20) trans-Dodec-2-enoyl-[acp] => Dodecanoyl-[acyl-carrier protein]. Dodecanoyl-[acyl-carrier protein] + NAD+ <=> trans-Dodec-2-enoyl-[acp] + NADH + H+ (R04724, EC 1.3.1.9). Catalysed by enoyl-[acyl-carrier protein] reductase I: BBI11_11595. Alternatively: Dodecanoyl-[acyl-carrier protein] + NADP+ <=> trans-Dodec-2-enoyl-[acp] + NADPH + H+ (R04725, EC 1.3.1.10, 1.3.1.104). Catalysed by enoyl-[acyl-carrier protein] reductase I: BBI11_11595; enoyl-[acyl-carrier protein] reductase III: BBI11_05800.
21) Dodecanoyl-[acyl-carrier protein] + Malonyl-[acyl-carrier protein] => 3-Oxotetradecanoyl-[acp]. Dodecanoyl-[acyl-carrier protein] + Malonyl-[acyl-carrier protein] <=> 3-Oxotetradecanoyl-[acp] + CO2 + Acyl-carrier protein (R04726, EC 2.3.1.179). Catalysed by 3-oxoacyl-[acyl-carrier-protein] synthase II: BBI11_11725.
22) 3-Oxotetradecanoyl-[acp] => (3R)-3-Hydroxytetradecanoyl-[acyl-carrier protein]. (3R)-3-Hydroxytetradecanoyl-[acyl-carrier protein] + NADP+ <=> 3-Oxotetradecanoyl-[acp] + NADPH + H+ (R04566, EC 1.1.1.100). Catalysed by 3-oxoacyl-[acyl-carrier protein] reductase: BBI11_02835, BBI11_10550, BBI11_10840, BBI11_16020.
23) (3R)-3-Hydroxytetradecanoyl-[acyl-carrier protein] => trans-Tetradec-2-enoyl-[acp]. (3R)-3-Hydroxytetradecanoyl-[acyl-carrier protein] <=> trans-Tetradec-2-enoyl-[acp] + H2O (R04568, EC 4.2.1.59). Catalysed by 3-hydroxyacyl-[acyl-carrier-protein] dehydratase: BBI11_13760.
24) trans-Tetradec-2-enoyl-[acp] => Tetradecanoyl-[acp]. Tetradecanoyl-[acp] + NAD+ <=> trans-Tetradec-2-enoyl-[acp] + NADH + H+ (R04966, EC 1.3.1.9). Catalysed by enoyl-[acyl-carrier protein] reductase I: BBI11_11595. Alternatively: Tetradecanoyl-[acp] + NADP+ <=> trans-Tetradec-2-enoyl-[acp] + NADPH + H+ (R04967, EC 1.3.1.10, 1.3.1.104). Catalysed by enoyl-[acyl-carrier protein] reductase I: BBI11_11595; enoyl-[acyl-carrier protein] reductase III: BBI11_05800.
25) Tetradecanoyl-[acp] + Malonyl-[acyl-carrier protein] => 3-Oxohexadecanoyl-[acp]. Tetradecanoyl-[acp] + Malonyl-[acyl-carrier protein] <=> 3-Oxohexadecanoyl-[acp] + CO2 + Acyl-carrier protein (R04968, EC 2.3.1.179). Catalysed by 3-oxoacyl-[acyl-carrier-protein] synthase II: BBI11_11725.
26) 3-Oxohexadecanoyl-[acp] => (3R)-3-Hydroxypalmitoyl-[acyl-carrier protein]. (3R)-3-Hydroxypalmitoyl-[acyl-carrier protein] + NADP+ <=> 3-Oxohexadecanoyl-[acp] + NADPH + H+ (R04543, EC 1.1.1.100). Catalysed by 3-oxoacyl-[acyl-carrier protein] reductase: BBI11_02835, BBI11_10550, BBI11_10840, BBI11_16020.
27) (3R)-3-Hydroxypalmitoyl-[acyl-carrier protein] => trans-Hexadec-2-enoyl-[acp]. (3R)-3-Hydroxypalmitoyl-[acyl-carrier protein] <=> trans-Hexadec-2-enoyl-[acp] + H2O (R04544, EC 4.2.1.59). Catalysed by 3-hydroxyacyl-[acyl-carrier-protein] dehydratase: BBI11_13760.
28) trans-Hexadec-2-enoyl-[acp] => Hexadecanoyl-[acp]. Hexadecanoyl-[acp] + NAD+ <=> trans-Hexadec-2-enoyl-[acp] + NADH + H+ (R04969, EC 1.3.1.9). Catalysed by enoyl-[acyl-carrier protein] reductase I: BBI11_11595. Alternatively: Hexadecanoyl-[acp] + NADP+ <=> trans-Hexadec-2-enoyl-[acp] + NADPH + H+ (R04970, EC 1.3.1.10, 1.3.1.104). Catalysed by enoyl-[acyl-carrier protein] reductase I: BBI11_11595; enoyl-[acyl-carrier protein] reductase III: BBI11_05800.

beta-Oxidation (module M00087, complete in this genome)
1) Palmitoyl-CoA => trans-Hexadec-2-enoyl-CoA. Palmitoyl-CoA + FAD <=> trans-Hexadec-2-enoyl-CoA + FADH2 (R01279, EC 1.3.8.7). Catalysed by acyl-CoA dehydrogenase: BBI11_03295, BBI11_14720.
2) trans-Hexadec-2-enoyl-CoA <=> (S)-3-Hydroxyhexadecanoyl-CoA. (S)-3-Hydroxyhexadecanoyl-CoA <=> trans-Hexadec-2-enoyl-CoA + H2O (R04738, EC 4.2.1.17). Catalysed by enoyl-CoA hydratase: BBI11_07630.
3) (S)-3-Hydroxyhexadecanoyl-CoA <=> 3-Oxopalmitoyl-CoA. (S)-3-Hydroxyhexadecanoyl-CoA + NAD+ <=> 3-Oxopalmitoyl-CoA + NADH + H+ (R04737, EC 1.1.1.35). Catalysed by 3-hydroxyacyl-CoA dehydrogenase: BBI11_06555.
4) 3-Oxopalmitoyl-CoA <=> Tetradecanoyl-CoA + Acetyl-CoA. Tetradecanoyl-CoA + Acetyl-CoA <=> CoA + 3-Oxopalmitoyl-CoA (R03991, EC 2.3.1.16). Catalysed by acetyl-CoA acyltransferase: BBI11_03285, BBI11_06560.
5) Tetradecanoyl-CoA => trans-Tetradec-2-enoyl-CoA. Tetradecanoyl-CoA + FAD <=> trans-Tetradec-2-enoyl-CoA + FADH2 (R03990, EC 1.3.8.7). Catalysed by acyl-CoA dehydrogenase: BBI11_03295, BBI11_14720.
6) trans-Tetradec-2-enoyl-CoA <=> (S)-3-Hydroxytetradecanoyl-CoA. (S)-3-Hydroxytetradecanoyl-CoA <=> trans-Tetradec-2-enoyl-CoA + H2O (R04740, EC 4.2.1.17). Catalysed by enoyl-CoA hydratase: BBI11_07630.
7) (S)-3-Hydroxytetradecanoyl-CoA <=> 3-Oxotetradecanoyl-CoA. (S)-3-Hydroxytetradecanoyl-CoA + NAD+ <=> 3-Oxotetradecanoyl-CoA + NADH (R04739, EC 1.1.1.35). Catalysed by 3-hydroxyacyl-CoA dehydrogenase: BBI11_06555.
8) 3-Oxotetradecanoyl-CoA <=> Lauroyl-CoA + Acetyl-CoA. Lauroyl-CoA + Acetyl-CoA <=> CoA + 3-Oxotetradecanoyl-CoA (R03858, EC 2.3.1.16). Catalysed by acetyl-CoA acyltransferase: BBI11_03285, BBI11_06560.
9) Lauroyl-CoA => 2-trans-Dodecenoyl-CoA. Lauroyl-CoA + FAD <=> 2-trans-Dodecenoyl-CoA + FADH2 (R03857, EC 1.3.8.7). Catalysed by acyl-CoA dehydrogenase: BBI11_03295, BBI11_14720.
10) 2-trans-Dodecenoyl-CoA <=> (S)-3-Hydroxydodecanoyl-CoA. (S)-3-Hydroxydodecanoyl-CoA <=> 2-trans-Dodecenoyl-CoA + H2O (R04170, EC 4.2.1.17). Catalysed by enoyl-CoA hydratase: BBI11_07630.
11) (S)-3-Hydroxydodecanoyl-CoA <=> 3-Oxododecanoyl-CoA. (S)-3-Hydroxydodecanoyl-CoA + NAD+ <=> 3-Oxododecanoyl-CoA + NADH + H+ (R04741, EC 1.1.1.35). Catalysed by 3-hydroxyacyl-CoA dehydrogenase: BBI11_06555.
12) 3-Oxododecanoyl-CoA <=> Decanoyl-CoA + Acetyl-CoA. Decanoyl-CoA + Acetyl-CoA <=> CoA + 3-Oxododecanoyl-CoA (R04742, EC 2.3.1.16). Catalysed by acetyl-CoA acyltransferase: BBI11_03285, BBI11_06560.
13) Decanoyl-CoA => trans-Dec-2-enoyl-CoA. Decanoyl-CoA + FAD <=> trans-Dec-2-enoyl-CoA + FADH2 (R04754, EC 1.3.8.7). Catalysed by acyl-CoA dehydrogenase: BBI11_03295, BBI11_14720.
14) trans-Dec-2-enoyl-CoA <=> (S)-Hydroxydecanoyl-CoA. (S)-Hydroxydecanoyl-CoA <=> trans-Dec-2-enoyl-CoA + H2O (R04744, EC 4.2.1.17). Catalysed by enoyl-CoA hydratase: BBI11_07630.
15) (S)-Hydroxydecanoyl-CoA <=> 3-Oxodecanoyl-CoA. (S)-Hydroxydecanoyl-CoA + NAD+ <=> 3-Oxodecanoyl-CoA + NADH + H+ (R04743, EC 1.1.1.35). Catalysed by 3-hydroxyacyl-CoA dehydrogenase: BBI11_06555.
16) 3-Oxodecanoyl-CoA <=> Octanoyl-CoA + Acetyl-CoA. Octanoyl-CoA + Acetyl-CoA <=> CoA + 3-Oxodecanoyl-CoA (R03778, EC 2.3.1.16). Catalysed by acetyl-CoA acyltransferase: BBI11_03285, BBI11_06560.
17) Octanoyl-CoA => trans-Oct-2-enoyl-CoA. Octanoyl-CoA + FAD <=> trans-Oct-2-enoyl-CoA + FADH2 (R03777, EC 1.3.8.7). Catalysed by acyl-CoA dehydrogenase: BBI11_03295, BBI11_14720.
18) trans-Oct-2-enoyl-CoA <=> (S)-3-Hydroxyoctanoyl-CoA. (S)-3-Hydroxyoctanoyl-CoA <=> trans-Oct-2-enoyl-CoA + H2O (R04746, EC 4.2.1.17). Catalysed by enoyl-CoA hydratase: BBI11_07630.
19) (S)-3-Hydroxyoctanoyl-CoA <=> 3-Oxooctanoyl-CoA. (S)-3-Hydroxyoctanoyl-CoA + NAD+ <=> 3-Oxooctanoyl-CoA + NADH + H+ (R04745, EC 1.1.1.35). Catalysed by 3-hydroxyacyl-CoA dehydrogenase: BBI11_06555.
20) 3-Oxooctanoyl-CoA <=> Hexanoyl-CoA + Acetyl-CoA. Hexanoyl-CoA + Acetyl-CoA <=> CoA + 3-Oxooctanoyl-CoA (R04747, EC 2.3.1.16). Catalysed by acetyl-CoA acyltransferase: BBI11_03285, BBI11_06560.
21) Hexanoyl-CoA => trans-Hex-2-enoyl-CoA. Hexanoyl-CoA + FAD <=> trans-Hex-2-enoyl-CoA + FADH2 (R04751, EC 1.3.8.1, 1.3.8.7). Catalysed by butyryl-CoA dehydrogenase: BBI11_13945; acyl-CoA dehydrogenase: BBI11_03295, BBI11_14720.
22) trans-Hex-2-enoyl-CoA <=> (S)-Hydroxyhexanoyl-CoA. Reaction R04749.
23) (S)-Hydroxyhexanoyl-CoA <=> 3-Oxohexanoyl-CoA. (S)-Hydroxyhexanoyl-CoA + NAD+ <=> 3-Oxohexanoyl-CoA + NADH + H+ (R04748, EC 1.1.1.35). Catalysed by 3-hydroxyacyl-CoA dehydrogenase: BBI11_06555.
24) 3-Oxohexanoyl-CoA <=> Butanoyl-CoA + Acetyl-CoA. Acetyl-CoA + Butanoyl-CoA <=> CoA + 3-Oxohexanoyl-CoA (R01177, EC 2.3.1.16, 2.3.1.9). Catalysed by acetyl-CoA C-acetyltransferase: BBI11_13960; acetyl-CoA acyltransferase: BBI11_03285, BBI11_06560.
25) Butanoyl-CoA <=> Crotonoyl-CoA. Butanoyl-CoA + FAD <=> FADH2 + Crotonoyl-CoA (R01175, EC 1.3.8.1, 1.3.8.7). Catalysed by butyryl-CoA dehydrogenase: BBI11_13945; acyl-CoA dehydrogenase: BBI11_03295, BBI11_14720.
26) Crotonoyl-CoA <=> (S)-3-Hydroxybutanoyl-CoA. (S)-3-Hydroxybutanoyl-CoA <=> Crotonoyl-CoA + H2O (R03026, EC 4.2.1.17). Catalysed by enoyl-CoA hydratase: BBI11_07630.
27) (S)-3-Hydroxybutanoyl-CoA <=> Acetoacetyl-CoA. (S)-3-Hydroxybutanoyl-CoA + NAD+ <=> Acetoacetyl-CoA + NADH + H+ (R01975, EC 1.1.1.35). Catalysed by 3-hydroxyacyl-CoA dehydrogenase: BBI11_06555.
28) Acetoacetyl-CoA <=> Acetyl-CoA. 2 Acetyl-CoA <=> CoA + Acetoacetyl-CoA (R00238, EC 2.3.1.16, 2.3.1.9). Catalysed by acetyl-CoA C-acetyltransferase: BBI11_13960; acetyl-CoA acyltransferase: BBI11_03285, BBI11_06560.

Fatty acid biosynthesis, initiation (module M00082, complete in this genome)
1) Acetyl-CoA => Malonyl-CoA. ATP + Acetyl-CoA + HCO3- <=> ADP + Orthophosphate + Malonyl-CoA (R00742, EC 6.4.1.2). Catalysed by acetyl-CoA carboxylase, biotin carboxylase subunit: BBI11_08545, BBI11_11155; acetyl-CoA carboxylase carboxyl transferase subunit alpha: BBI11_07410; acetyl-CoA carboxylase carboxyl transferase subunit beta: BBI11_07405; acetyl-CoA carboxylase biotin carboxyl carrier protein: BBI11_08540, BBI11_11150.
2) Malonyl-CoA => Malonyl-[acyl-carrier protein]. Malonyl-CoA + Acyl-carrier protein <=> CoA + Malonyl-[acyl-carrier protein] (R01626, EC 2.3.1.39). Catalysed by [acyl-carrier-protein] S-malonyltransferase: BBI11_10845.
3) From the substrate of step 1: Acetyl-CoA => Acetyl-[acyl-carrier protein]. Reaction R01624.
4) Acetyl-[acyl-carrier protein] + Malonyl-[acyl-carrier protein] => Acetoacetyl-[acp]. Reaction R04355 (BBI11_11725), as in step 1 of module M00083.
* Alternative to steps 3-4: Acetyl-CoA + Malonyl-[acyl-carrier protein] => Acetoacetyl-[acp]. Acetyl-CoA + Malonyl-[acyl-carrier protein] <=> Acetoacetyl-[acp] + CoA + CO2 (R10707, EC 2.3.1.180). Catalysed by 3-oxoacyl-[acyl-carrier-protein] synthase III: BBI11_11730, BBI11_15820.

Further reactions
* Hexadecanoic acid => Palmitoyl-CoA. ATP + Hexadecanoic acid + CoA <=> AMP + Palmitoyl-CoA + Diphosphate (R01280, EC 6.2.1.3). Catalysed by long-chain-fatty-acid---CoA ligase: BBI11_04915, BBI11_06285, BBI11_07620.
* Hexadecanoyl-[acp] => 3-Oxostearoyl-[acp]. Hexadecanoyl-[acp] + Malonyl-[acyl-carrier protein] <=> 3-Oxostearoyl-[acp] + Acyl-carrier protein + CO2 (R07762, EC 2.3.1.179). Catalysed by 3-oxoacyl-[acyl-carrier-protein] synthase II: BBI11_11725.
* 3-Oxostearoyl-[acp] => (3R)-3-Hydroxyoctadecanoyl-[acyl-carrier protein]. 3-Oxostearoyl-[acp] + NADPH + H+ <=> (3R)-3-Hydroxyoctadecanoyl-[acyl-carrier protein] + NADP+ (R07763, EC 1.1.1.100). Catalysed by 3-oxoacyl-[acyl-carrier protein] reductase: BBI11_02835, BBI11_10550, BBI11_10840, BBI11_16020.
* (3R)-3-Hydroxyoctadecanoyl-[acyl-carrier protein] => (2E)-Octadecenoyl-[acp]. (3R)-3-Hydroxyoctadecanoyl-[acyl-carrier protein] <=> (2E)-Octadecenoyl-[acp] + H2O (R07764, EC 2.3.1.-, 4.2.1.-). Catalysed by 3-hydroxyacyl-[acyl-carrier-protein] dehydratase: BBI11_13760.
* (2E)-Octadecenoyl-[acp] => Octadecanoyl-[acyl-carrier protein]. (2E)-Octadecenoyl-[acp] + NADH + H+ <=> Octadecanoyl-[acyl-carrier protein] + NAD+ (R07765, EC 1.3.1.9). Catalysed by enoyl-[acyl-carrier protein] reductase I: BBI11_11595.

Modules complete in this genome
* beta-Oxidation, acyl-CoA synthesis (M00086)
* Fatty acid biosynthesis, initiation (M00082)
* Fatty acid biosynthesis, elongation (M00083)
* beta-Oxidation (M00087)
